Organism: Mus musculus
Category: Metabolite Pathway / Metabolic

## Reactions among these elements
1. Dihydroxyacetone phosphate + NADH => Glycerol 3-phosphate + NAD; catalyst: Glycerol-3-phosphate dehydrogenase [NAD(+)], cytoplasmic (Gpd1)
2. Isotetracosanoyl-CoA + Glycerol 3-phosphate => Coenzyme A + LysoPA(i-24:0/0:0); catalyst: Glycerol-3-phosphate acyltransferase (Gpam)
3. LysoPA(i-24:0/0:0) + Isodocosanoyl-CoA => Coenzyme A + PA(i-24:0/i-22:0); catalyst: 1-Acyl-sn-glycerol-3-phosphate acyltransferase
4. PA(i-24:0/i-22:0) + Water => DG(i-24:0/i-22:0/0:0) + Phosphate; catalyst: Phosphatidate phosphatase
5. DG(i-24:0/i-22:0/0:0) + Decanoyl-CoA => TG(i-24:0/i-22:0/10:0) + Coenzyme A; catalyst: Diacylglycerol O-acyltransferase

## Proteins
Glycerol-3-phosphate dehydrogenase [NAD(+)], cytoplasmic (Gpd1, P13707)

## Metabolites
Coenzyme A; Decanoyl-CoA; DG(i-24:0/i-22:0/0:0); Dihydroxyacetone phosphate; Glycerol 3-phosphate; Hydrogen Ion; Isodocosanoyl-CoA; Isotetracosanoyl-CoA; LysoPA(i-24:0/0:0); NAD; NADH; PA(i-24:0/i-22:0); Phosphate; TG(i-24:0/i-22:0/10:0); Water

## Description
A triglyceride (TG, triacylglycerol, TAG, or triacylglyceride) is an ester derived from glycerol and three fatty acids. Triglycerides are the main constituents of body fat in humans and other animals, as well as vegetable fat. They are also present in the blood to enable the bidirectional transference of adipose fat and blood glucose from the liver, and are a major component of human skin oils. (Wikipedia) De novo biosynthesis of triglycerides is also known as the phosphatidic acid pathway, and it is mainly associated with the liver and adipose tissue. All membrane-localized enzymes are coloured dark green in the image. First, dihydroxyacetone phosphate (or glycerone phosphate) from glycolysis is used by the cytosolic enzyme glycerol-3-phosphate dehydrogenase [NAD(+)] to synthesize sn-glycerol 3-phosphate. Second, the mitochondrial outer membrane enzyme glycerol-3-phosphate acyltransferase esterifies an acyl-group to the sn-1 position of sn-glycerol 3-phosphate to form 1-acyl-sn-glycerol 3-phosphate (lysophosphatidic acid or LPA). The next three steps are localized to the endoplasmic reticulum membrane. The enzyme 1-acyl-sn-glycerol-3-phosphate acyltransferase converts LPA into phosphatidic acid (1,2-diacyl-sn-glycerol 3-phosphate) by esterifying an acyl-group to the sn-2 position of the glycerol backbone. Next, magnesium-dependent phosphatidate phosphatase catalyzes the conversion of phosphatidic acid into diacylglycerol. Last, the enzyme diacylglycerol O-acyltransferase synthesizes triacylglycerol from diacylglycerol and a fatty acyl-CoA.

## References
PMID 3027100, PMID 3755721, PMID 3015943, PMID 1721057, PMID 16682971, PMID 16141072, PMID 9299423, PMID 14656967, PMID 15367102, PMID 11792863, PMID 11138012, PMID 9789033

Pathway: De Novo Triacylglycerol Biosynthesis TG(i-24:0/i-22:0/10:0) (SMP0150087)